One subsystem of MJR8396C (wtscott31/megasphaera-mjr8396c-gem), a genome-scale metabolic model of an organism or community that the file does not name: 5 reactions and 1 gene.

1. S-Adenosyl-L-methionine:unsaturated-phospholipid methyltransferase (cyclizing), EC 2.1.1.79
   S-Adenosyl-L-methionine + Phospholipid olefinic fatty acid → H+ + S-Adenosyl-homocysteine + Phospholipid cyclopropane fatty acid  (cytosol)
   Genes: KQ958154_1_4
   KEGG R03411; MetaNetX MNXR108154

2. cyclopropane fatty acid synthase (Phosphatidylethanolamine, n-C16:0), EC 2.1.1.79
   2 S-Adenosyl-L-methionine + phosphatidylethanolamine dihexadec-9enoyl → 3 H+ + 2 S-Adenosyl-homocysteine + cyclopropane phosphatidylethanolamine dihexadec-9,10-cyclo-anoyl  (cytosol)
   Genes: KQ958154_1_4

3. cyclopropane fatty acid synthase (Phosphatidylglycerol, n-C16:0), EC 2.1.1.79
   2 S-Adenosyl-L-methionine + Phosphatidylglycerol dihexadec-9-enoyl → 2 H+ + 2 S-Adenosyl-homocysteine + cyclopropane phosphatidylglycerol dihexadec-9,10-cyclo-anoyl  (cytosol)
   Genes: KQ958154_1_4

4. cyclopropane fatty acid synthase (Phosphatidylethanolamine, n-C18:0), EC 2.1.1.79
   2 S-Adenosyl-L-methionine + phosphatidylethanolamine dioctadec-11-enoyl → 3 H+ + 2 S-Adenosyl-homocysteine + cyclopropane phosphatidylethanolamine dioctadec-11,12-cyclo-anoyl  (cytosol)
   Genes: KQ958154_1_4

5. cyclopropane fatty acid synthase (Phosphatidylglycerol, n-C18:0), EC 2.1.1.79
   2 S-Adenosyl-L-methionine + Phosphatidylglycerol dioctadec-11-enoyl → 2 H+ + 2 S-Adenosyl-homocysteine + cyclopropane phosphatidylglycerol dioctadec-11,12-cyclo-anoyl  (cytosol)
   Genes: KQ958154_1_4

Subsystem: cyclopropane fatty acid (CFA) biosynthesis